One subsystem of Path2Models BMID000000140706, a genome-scale metabolic model of Uncultured methanogenic archaeon RC-I: 18 reactions and 35 genes.
The model assigns no subsystems; reactions are grouped by the KEGG pathway of their KEGG reaction, so a group may be only a fragment of its pathway. Arrows are two-way because the pipeline did not curate directions.

reaction | equation | compartment | EC | gene rule | PMID
D-fructose-1,6-bisphosphate D-glyceraldehyde-3-phosphate-lyase (glycerone-phosphate-forming) | D-fructofuranose 1,6-bisphosphate(4-) <=> D-glyceraldehyde 3-phosphate + glycerone phosphate | intracellular | 4.1.2.13 | RCI_RS07935 [RCIX1359] or RCI_RS10275 [RCIX768] or RCI_RS01840 [RRC153] or MetaCyc_GH5P_313_MONOMER or MetaCyc_MONOMERH5P_237 or MetaCyc_GH5P_1470_MONOMER or MetaCyc_GH5P_1902_MONOMER | -
2-deoxy-D-ribose-5-phosphate acetaldehyde-lyase (D-glyceraldehyde-3-phosphate-forming) | D-glyceraldehyde 3-phosphate + acetaldehyde <=> 2-deoxy-D-ribofuranose 5-phosphate(2-) | intracellular | 4.1.2.4 | deoC [RCIX563] or MetaCyc_GH5P_425_MONOMER or MetaCyc_GH5P_2057_MONOMER | -
R02750 | H(+) + 2-deoxy-D-ribofuranose 5-phosphate(2-) + ADP <=> ATP + Deoxyribose | intracellular | 2.7.1.15 | RCI_RS04570 [RCIX2237] or RCI_RS02835 [RCIX2669] or RCI_RS02270 [RRC45] | -
D-glyceraldehyde 3-phosphate:NADP+ oxidoreductase | H2O + NADP(+) + D-glyceraldehyde 3-phosphate <=> 2 H(+) + 3-phospho-D-glycerate + NADPH | intracellular | 1.2.1.9 | RCI_RS05195 [RCIX2090] or RCI_RS01510 [RRC230] | -
ATP:D-fructose-6-phosphate 1-phosphotransferase | H(+) + D-fructofuranose 1,6-bisphosphate(4-) + ADP <=> ATP + beta-D-fructofuranose 6-phosphate(2-) | intracellular | 2.7.1.11 | RCI_RS07940 [RCIX1358] or RCI_RS00405 [RRC499] or MetaCyc_GH5P_43_MONOMER | -
alpha-D-Glucose 6-phosphate ketol-isomerase | beta-D-fructofuranose 6-phosphate(2-) <=> alpha-D-glucose 6-phosphate(2-) | intracellular | 5.3.1.9 | RCI_RS11975 [RCIX333] or MetaCyc_GH5P_2229_MONOMER | -
alpha-D-Glucose 6-phosphate ketol-isomerase | alpha-D-glucose 6-phosphate(2-) <=> beta-D-glucose 6-phosphate(2-) | intracellular | 5.1.3.15, 5.3.1.9 | RCI_RS11975 [RCIX333] | -
D-arabino-hex-3-ulose-6-phosphate isomerase | beta-D-fructofuranose 6-phosphate(2-) <=> D-arabino-hex-3-ulose 6-phosphate(2-) | intracellular | 5.3.1.27 | RCI_RS07430 [RCIX1492] or hxlB [RRC413] | -
D-arabino-hex-3-ulose-6-phosphate formaldehyde-lyase (D-ribulose-5-phosphate-forming) | D-ribulose 5-phosphate(2-) + formaldehyde <=> D-arabino-hex-3-ulose 6-phosphate(2-) | intracellular | 4.1.2.-, 4.1.2.43 | RCI_RS07430 [RCIX1492] or RCI_RS10245 [RCIX775] or MetaCyc_GH5P_1361_MONOMER or MetaCyc_GH5P_1896_MONOMER | -
D-Fructose-1,6-bisphosphate 1-phosphohydrolase | H2O + D-fructofuranose 1,6-bisphosphate(4-) <=> beta-D-fructofuranose 6-phosphate(2-) + phosphate | intracellular | 3.1.3.11 | RCI_RS07940 [RCIX1358] or RCI_RS00405 [RRC499] | -
ADP:D-fructose-6-phosphate 1-phosphotransferase | H(+) + AMP + D-fructofuranose 1,6-bisphosphate(4-) <=> ADP + beta-D-fructofuranose 6-phosphate(2-) | intracellular | 2.7.1.146 | RCI_RS07940 [RCIX1358] or RCI_RS00405 [RRC499] | -
ATP:D-ribose-5-phosphate diphosphotransferase | H(+) + AMP + 5-phosphoribosyl diphosphate <=> ATP + D-ribose 5-phosphate | intracellular | 2.7.6.1 | RCI_RS08080 [RCIX1327] or RCI_RS03885 [RCIX2406] or MetaCyc_GH5P_647_MONOMER or MetaCyc_GH5P_1495_MONOMER | -
ATP:D-ribose 5-phosphotransferase | H(+) + ADP + D-ribose 5-phosphate <=> ATP + beta-D-ribose | intracellular | 2.7.1.15 | RCI_RS04570 [RCIX2237] or RCI_RS02835 [RCIX2669] or RCI_RS02270 [RRC45] | -
D-ribose-5-phosphate aldose-ketose-isomerase | D-ribulose 5-phosphate(2-) <=> D-ribose 5-phosphate | intracellular | 5.3.1.20, 5.3.1.6 | rpiA [RCIX1835] or MetaCyc_GH5P_1108_MONOMER | -
D-Ribose 1,5-phosphomutase | alpha-D-ribose 1-phosphate(2-) <=> D-ribose 5-phosphate | intracellular | 5.4.2.2, 5.4.2.7 | glmM [RCIX2409] | -
6-phospho-D-gluconate:NADP+ 2-oxidoreductase (decarboxylating) | CO(2) + D-ribulose 5-phosphate(2-) + NADPH <=> 6-phosphonatooxy-D-gluconate + NADP(+) | intracellular | 1.1.1.-, 1.1.1.44 | gnd [RCIX2363] or MetaCyc_GH5P_685_MONOMER | -
beta-D-Glucose:NADP+ 1-oxoreductase | H(+) + D-glucono-1,5-lactone + NADPH <=> beta-D-glucose + NADP(+) | intracellular | 1.1.1.119, 1.1.1.47 | MetaCyc_GH5P_1638_MONOMER | -
glyceraldehyde ferredoxin oxidoreductase | H(+) + reduced ferredoxin + D-glycerate <=> oxidized ferredoxin + H2O + D-glyceraldehyde | intracellular | 1.2.7.5 | RCI_RS05195 [RCIX2090] or RCI_RS01510 [RRC230] | -

Genes: RCI_RS07935, RCI_RS10275, RCI_RS01840, MetaCyc_GH5P_313_MONOMER, MetaCyc_MONOMERH5P_237, MetaCyc_GH5P_1470_MONOMER, MetaCyc_GH5P_1902_MONOMER, RCI_RS07940, RCI_RS00405, MetaCyc_GH5P_43_MONOMER, RCI_RS11975, MetaCyc_GH5P_2229_MONOMER, RCI_RS04570, RCI_RS02835, RCI_RS02270, deoC, MetaCyc_GH5P_425_MONOMER, MetaCyc_GH5P_2057_MONOMER, RCI_RS08080, RCI_RS03885, MetaCyc_GH5P_647_MONOMER, MetaCyc_GH5P_1495_MONOMER, rpiA, MetaCyc_GH5P_1108_MONOMER, gnd, MetaCyc_GH5P_685_MONOMER, glmM, RCI_RS05195, RCI_RS01510, RCI_RS07430, RCI_RS10245, MetaCyc_GH5P_1361_MONOMER, MetaCyc_GH5P_1896_MONOMER, hxlB, MetaCyc_GH5P_1638_MONOMER

Subsystem: Pentose phosphate pathway